Generated by homology with MetaCyc database (JunGeng/Microbiota-D3): guadinomine B biosynthesis
Organism: an organism or community that the file does not name
3 reactions and 3 genes.

1. carbamate phosphorylase;carbamate kinase (RXN-14196)
   ATP + carbamate <-> ADP + carbamoyl phosphate  (system)
   Genes: WP_012738952.1

2. guadinomine polyketide synthase (RXN-16900)
   Aminomalonyl-PCP + L-glutamate + guanidinoacetate + 2 Malonyl-acyl-carrierprotein- + 8 NADPH + 11 H+ -> 2-oxoglutarate + Acyl carrier protein + CO2 + (2S,3S,7R)-2-amino-3-amino-7-hydroxy-8-(2-iminoimidazolidin-4-yl)octanoyl-[GdnH polyketide synthase] + 8 NADP+ + 6 H2O + ACP  (system)
   Genes: WP_041688921.1

3. L-serine--[seryl-carrier protein] ligase;L-serine--[L-seryl-carrier protein] ligase (RXN-16906)
   ATP + L-serine + ACP -> AMP + diphosphate + Seryl-Seryl-Carrier-Proteins  (system)
   Genes: WP_012738389.1